One subsystem of Lactobacillus paracasei strain 1316.rep2_LPAR (Tjmoutinho/Lactobacillus), a genome-scale metabolic model of Lacticaseibacillus paracasei: 9 reactions and 10 genes.
The model file names no subsystems; reactions are grouped by the subsystem or pathway that their identifiers have in BiGG, VMH, KEGG or MetaCyc, so a group may be only a fragment of its pathway.

1. ATP:(R)-mevalonate 5-phosphotransferase, EC 2.7.1.36
   ATP + Mevalonic acid <=> ADP + H+ + 5-phosphomevalonate  (cytosol)
   Genes: 1597_._18_._peg_._2067

2. ATP:(R)-5-phosphomevalonate phosphotransferase, EC 2.7.4.2
   ATP + H+ + 5-phosphomevalonate <=> ADP + 5-diphosphomevalonate  (cytosol)
   Genes: 1597_._18_._peg_._2771

3. ATP:(R)-5-diphosphomevalonate carboxy-lyase (adding ATP; isopentenyl-diphosphate-forming), EC 4.1.1.33
   ATP + 5-diphosphomevalonate => ADP + Phosphate + CO2 + Isopentenyldiphosphate  (cytosol)
   Genes: 1597_._18_._peg_._2068

4. trans,trans-Farnesyl-diphosphate:isopentenyl-diphosphate farnesyltranstransferase, EC 2.5.1.29
   Isopentenyldiphosphate + Farnesyldiphosphate => PPi + H+ + Geranylgeranyl diphosphate  (cytosol)
   Genes: (1597_._18_._peg_._1287 or 1597_._18_._peg_._1911) or 1597_._18_._peg_._1910

5. Isopentenyl-diphosphate delta3-delta2-isomerase, EC 5.3.3.2
   Isopentenyldiphosphate <=> DMAPP  (cytosol)
   Genes: 1597_._18_._peg_._2069

6. Dimethylallyl-diphosphate:isopentenyl-diphosphate, EC 2.5.1.1
   Isopentenyldiphosphate + DMAPP => PPi + H+ + Geranyldiphosphate  (cytosol)
   Genes: 1597_._18_._peg_._1865

7. Geranyl-diphosphate:isopentenyl-diphosphate geranyltrans-transferase, EC 2.5.1.10
   Isopentenyldiphosphate + Geranyldiphosphate => PPi + H+ + Farnesyldiphosphate  (cytosol)
   Genes: 1597_._18_._peg_._1865 or 1597_._18_._peg_._1865

8. Undecaprenyl diphosphate synthase, EC 2.5.1.31
   8 Isopentenyldiphosphate + Farnesyldiphosphate <=> 8 PPi + 8 H+ + Bactoprenyl diphosphate  (cytosol)
   Genes: 1597_._18_._peg_._2414

9. (R)-Mevalonate:NAD+ oxidoreductase (CoA-acetylating), EC 1.1.1.88
   2 NAD + CoA + Mevalonic acid <=> 2 NADH + 2 H+ + HMG-CoA  (cytosol)
   Genes: 1597_._18_._peg_._1836

Genes: 1597_._18_._peg_._1287, 1597_._18_._peg_._1911, 1597_._18_._peg_._1910, 1597_._18_._peg_._2069, 1597_._18_._peg_._2068, 1597_._18_._peg_._2067, 1597_._18_._peg_._1836, 1597_._18_._peg_._1865, 1597_._18_._peg_._2771, 1597_._18_._peg_._2414

Subsystem: Terpenoid backbone biosynthesis